Path2Models BMID000000140332: Ascorbate and aldarate metabolism
Organism: Rhodopseudomonas palustris (strain BisB5)
4 reactions and 4 genes.
The model assigns no subsystems; reactions are grouped by the KEGG pathway of their KEGG reaction, so a group may be only a fragment of its pathway. Arrows are two-way because the pipeline did not curate directions.

1. 2,5-dioxopentanoate:NADP+ 5-oxidoreductase, EC 1.2.1.-, 1.2.1.26, 1.2.1.3
   H2O + NADP(+) + 2,5-dioxopentanoate <=> 2 H(+) + 2-oxoglutarate + NADPH  (intracellular)
   Genes: RPD_2215
   KEGG R00264

2. L-Gulono-1,4-lactone lactonohydrolase, EC 3.1.1.17, 3.1.1.25
   H2O + L-gulono-1,4-lactone <=> H(+) + L-gulonate  (intracellular)
   Genes: RPD_3465
   KEGG R02933

3. UDP-glucose:NAD+ 6-oxidoreductase, EC 1.1.1.22
   H2O + UDP-D-glucose(2-) + 2 NAD(+) <=> 3 H(+) + 2 NADH(2-) + UDP-alpha-D-glucuronate(3-)  (intracellular)
   Genes: RPD_1593 or MetaCyc_GHDC_1619_MONOMER
   KEGG R00286

4. D-Glucuronolactone:NAD+ oxidoreductase, EC 1.2.1.3
   3 H(+) + NADH(2-) + D-glucarate <=> D-glucurono-6,3-lactone + 2 H2O + NAD(+)  (intracellular)
   Genes: RPD_2215
   KEGG R02957